One subsystem of filtered-Reactions.tbl (DriesClose/Validation-PaRMMoSaHN), a genome-scale metabolic model of an organism or community that the file does not name: 15 reactions and 4 genes.

reaction | equation | compartment | EC | gene rule | PMID
cellobiose glucohydrolase | H2O + CELB => 2 beta-D-Glucose | cytosol | 3.2.1.21 | OCPOBL_15710 or OCPOBL_19785 or OCPOBL_20655 or OCPOBL_24175 | -
cellobiose glucohydrolase | H2O + CELB => 2 D-Glucose | cytosol | 3.2.1.21 | OCPOBL_15710 or OCPOBL_19785 or OCPOBL_20655 or OCPOBL_24175 | -
beta-glucosidase (methyl-alpha-D-glucoside) | H2O + alpha-Methyl-D-glucoside <=> D-Glucose + Methanol | cytosol | 3.2.1.21 | OCPOBL_15710 or OCPOBL_19785 or OCPOBL_20655 or OCPOBL_24175 | -
beta-glucosidase | H2O + beta-Methylglucoside <=> D-Glucose + Methanol | cytosol | 3.2.1.21 | OCPOBL_15710 or OCPOBL_19785 or OCPOBL_20655 or OCPOBL_24175 | -
beta-D-Glucosyl-2-coumarinate glucohydrolase | H2O + beta-D-Glucosyl-2-coumarinate => D-Glucose + 2-Coumarinate | cytosol | 3.2.1.21 | OCPOBL_15710 or OCPOBL_19785 or OCPOBL_20655 or OCPOBL_24175 | -
D-Glucoside glucohydrolase | H2O + D-Glucoside => D-Glucose + ROH | cytosol | 3.2.1.21 | OCPOBL_15710 or OCPOBL_19785 or OCPOBL_20655 or OCPOBL_24175 | -
Cyanoglycoside glucohydrolase | H2O + Cyanoglycoside => D-Glucose + Cyanohydrin | cytosol | 3.2.1.21 | OCPOBL_15710 or OCPOBL_19785 or OCPOBL_20655 or OCPOBL_24175 | -
cellobiose glucohydrolase | H2O + beta-Cellobiose => 2 beta-D-Glucose | cytosol | 3.2.1.21 | OCPOBL_15710 or OCPOBL_19785 or OCPOBL_20655 or OCPOBL_24175 | -
cellobiose glucohydrolase | H2O + alpha-Cellobiose => 2 ALPHA-D-GLUCOSE | cytosol | 3.2.1.21 | OCPOBL_15710 or OCPOBL_19785 or OCPOBL_20655 or OCPOBL_24175 | -
Cyanoglycoside glucohydrolase | H2O + Cyanoglycoside => beta-D-Glucose + Cyanohydrin | cytosol | 3.2.1.21 | OCPOBL_15710 or OCPOBL_19785 or OCPOBL_20655 or OCPOBL_24175 | -
Cyanoglycoside glucohydrolase | H2O + Cyanoglycoside => Cyanohydrin + ALPHA-D-GLUCOSE | cytosol | 3.2.1.21 | OCPOBL_15710 or OCPOBL_19785 or OCPOBL_20655 or OCPOBL_24175 | -
beta-D-Glucosyl-2-coumarinate glucohydrolase | H2O + beta-D-Glucosyl-2-coumarinate => beta-D-Glucose + 2-Coumarinate | cytosol | 3.2.1.21 | OCPOBL_15710 or OCPOBL_19785 or OCPOBL_20655 or OCPOBL_24175 | -
beta-D-Glucosyl-2-coumarinate glucohydrolase | H2O + beta-D-Glucosyl-2-coumarinate => 2-Coumarinate + ALPHA-D-GLUCOSE | cytosol | 3.2.1.21 | OCPOBL_15710 or OCPOBL_19785 or OCPOBL_20655 or OCPOBL_24175 | -
1,4-beta-D-Glucan glucohydrolase | H2O + Cellulose => beta-D-Glucose | cytosol | 3.2.1.21 | OCPOBL_15710 or OCPOBL_19785 or OCPOBL_20655 or OCPOBL_24175 | -
Extracellular cellulose degradation | 499 H2O + Cellulose-e0 => 500 D-Glucose | extracellular space | 3.2.1.21 | OCPOBL_15710 or OCPOBL_19785 or OCPOBL_20655 or OCPOBL_24175 | -

Genes: OCPOBL_15710, OCPOBL_19785, OCPOBL_20655, OCPOBL_24175

Subsystem: firefly bioluminescence